iSMUL-20150520-smul33 (euba/BacArena): Reactions with no subsystem
Organism: an organism or community that the file does not name
24 reactions.

1. UDP-glucose 6-dehydrogenase EC-1.1.1.22
   H2O + UDP-α-D-glucose + 2 NAD+ → UDP-α-D-glucuronate + 2 NADH + 3 H+  (cytosol)

2. peptidoglycan glycosyltransferase EC-2.4.1.129
   decaprenyl-pyrophosphoryl-(N-acetylglucosamine)-N-acetylmuramyl-(pentapeptide) + undecaprenyldiphospho-N-acetyl-(N-acetylglucosaminyl)muramoyl-L-alanyl-γ-D-glutamyl-meso-2,6-diaminopimeloyl-D-alanyl-D-alanine → di-trans,octa-cis-undecaprenyl diphosphate  (cytosol)

3. peptidoglycan glycosyltransferase EC-2.4.1.129
   undecaprenyldiphospho-N-acetyl-(N-acetylglucosaminyl)muramoyl-L-alanyl-γ-D-glutamyl-meso-2,6-diaminopimeloyl-D-alanyl-D-alanine → di-trans,octa-cis-undecaprenyl diphosphate + a peptidoglycan with D,D cross-link (E. faecium)  (cytosol)

4. peptidoglycan glycosyltransferase EC-2.4.1.129
   undecaprenyldiphospho-N-acetyl-(N-acetylglucosaminyl)muramoyl-L-alanyl-γ-D-glutamyl-meso-2,6-diaminopimeloyl-D-alanyl-D-alanine → di-trans,octa-cis-undecaprenyl diphosphate + a peptidoglycan with D,D cross-links (meso-diaminopimelate containing)  (cytosol)

5. peptidoglycan glycosyltransferase EC-2.4.1.129
   a peptidoglycan with D,D cross-links (mycobacteria) + undecaprenyldiphospho-N-acetyl-(N-acetylglucosaminyl)muramoyl-L-alanyl-γ-D-glutamyl-meso-2,6-diaminopimeloyl-D-alanyl-D-alanine → di-trans,octa-cis-undecaprenyl diphosphate  (cytosol)

6. peptidoglycan glycosyltransferase EC-2.4.1.129
   undecaprenyldiphospho-N-acetyl-(N-acetylglucosaminyl)muramoyl-L-alanyl-γ-D-glutamyl-meso-2,6-diaminopimeloyl-D-alanyl-D-alanine → a peptidoglycan with D,D cross-link (S. aureus) + di-trans,octa-cis-undecaprenyl diphosphate  (cytosol)

7. peptidoglycan glycosyltransferase EC-2.4.1.129
   undecaprenyldiphospho-N-acetyl-(N-acetylglucosaminyl)muramoyl-L-alanyl-γ-D-glutamyl-meso-2,6-diaminopimeloyl-D-alanyl-D-alanine → di-trans,octa-cis-undecaprenyl diphosphate + undecaprenyl-diphospho-(N-acetylglucosamine)-N-acetylmuramoyl-L-alanyl-γ-D-isoglutaminyl-N-(&beta-D-asparaginyl)-L-lysyl-D-alanine  (cytosol)

8. peptidoglycan glycosyltransferase EC-2.4.1.129
   undecaprenyldiphospho-N-acetyl-(N-acetylglucosaminyl)muramoyl-L-alanyl-γ-D-glutamyl-meso-2,6-diaminopimeloyl-D-alanyl-D-alanine → di-trans,octa-cis-undecaprenyl diphosphate + undecaprenyldiphospho-N-acetyl-(N-acetylglucosaminyl)muramoyl-L-alanyl-γ-D-glutamyl-L-lysyl-D-alanyl-D-alanine  (cytosol)

9. peptidoglycan glycosyltransferase EC-2.4.1.129
   undecaprenyldiphospho-N-acetyl-(N-acetylglucosaminyl)muramoyl-L-alanyl-γ-D-glutamyl-meso-2,6-diaminopimeloyl-D-alanyl-D-alanine → di-trans,octa-cis-undecaprenyl diphosphate + undecaprenyl-diphospho-(N-acetylglucosamine)-N-acetylmuramoyl-L-alanyl-γ-D-isoglutaminyl-L-lysyl-(glycyl)5-D-alanyl-D-alanine  (cytosol)

10. peptidoglycan glycosyltransferase EC-2.4.1.129
   undecaprenyl-diphospho-(N-acetylglucosamine)-N-acetylmuramoyl-L-alanyl-γ-D-isoglutaminyl-N-(&beta-D-asparaginyl)-L-lysyl-D-alanyl-D-alanine + undecaprenyldiphospho-N-acetyl-(N-acetylglucosaminyl)muramoyl-L-alanyl-γ-D-glutamyl-meso-2,6-diaminopimeloyl-D-alanyl-D-alanine → di-trans,octa-cis-undecaprenyl diphosphate  (cytosol)

11. peptidoglycan glycosyltransferase EC-2.4.1.129
   a peptidoglycan dimer (S. aureus) + undecaprenyldiphospho-N-acetyl-(N-acetylglucosaminyl)muramoyl-L-alanyl-γ-D-glutamyl-meso-2,6-diaminopimeloyl-D-alanyl-D-alanine → di-trans,octa-cis-undecaprenyl diphosphate  (cytosol)

12. peptidoglycan glycosyltransferase EC-2.4.1.129
   undecaprenyldiphospho-N-acetyl-(N-acetylglucosaminyl)muramoyl-L-alanyl-γ-D-glutamyl-meso-2,6-diaminopimeloyl-D-alanyl-D-alanine + undecaprenyl-diphospho-(N-acetylglucosamine)-N-acetylmuramoyl-L-alanyl-γ-D-glutamyl-L-lysyl-D-alanine → di-trans,octa-cis-undecaprenyl diphosphate  (cytosol)

13. peptidoglycan glycosyltransferase EC-2.4.1.129
   undecaprenyldiphospho-N-acetyl-(N-acetylglucosaminyl)muramoyl-L-alanyl-γ-D-glutamyl-meso-2,6-diaminopimeloyl-D-alanyl-D-alanine → di-trans,octa-cis-undecaprenyl diphosphate + a peptidoglycan dimer (meso-diaminopimelate containing)  (cytosol)

14. serine-type D-Ala-D-Ala carboxypeptidase EC-3.4.16.4
   2 a peptidoglycan dimer (meso-diaminopimelate containing) → D-alanine + a peptidoglycan with D,D cross-links (meso-diaminopimelate containing)  (cytosol)

15. peptidoglycan glycosyltransferase EC-2.4.1.129
   undecaprenyldiphospho-N-acetyl-(N-acetylglucosaminyl)muramoyl-L-alanyl-γ-D-glutamyl-meso-2,6-diaminopimeloyl-D-alanyl-D-alanine → di-trans,octa-cis-undecaprenyl diphosphate  (cytosol)

16. peptidoglycan glycosyltransferase EC-2.4.1.129
   undecaprenyldiphospho-N-acetyl-(N-acetylglucosaminyl)muramoyl-L-alanyl-γ-D-glutamyl-meso-2,6-diaminopimeloyl-D-alanyl-D-alanine → di-trans,octa-cis-undecaprenyl diphosphate + a peptidoglycan dimer (E. faeciums)  (cytosol)

17. peptidoglycan glycosyltransferase EC-2.4.1.129
   a peptidoglycan dimer (mycobacteria) + undecaprenyldiphospho-N-acetyl-(N-acetylglucosaminyl)muramoyl-L-alanyl-γ-D-glutamyl-meso-2,6-diaminopimeloyl-D-alanyl-D-alanine → di-trans,octa-cis-undecaprenyl diphosphate  (cytosol)

18. peptidoglycan glycosyltransferase EC-2.4.1.129
   undecaprenyldiphospho-N-acetyl-(N-acetylglucosaminyl)muramoyl-L-alanyl-γ-D-glutamyl-meso-2,6-diaminopimeloyl-D-alanyl-D-alanine → di-trans,octa-cis-undecaprenyl diphosphate + a peptidoglycan dimer (tetrapeptide)  (cytosol)

19. peptidoglycan glycosyltransferase EC-2.4.1.129
   2 undecaprenyldiphospho-N-acetyl-(N-acetylglucosaminyl)muramoyl-L-alanyl-γ-D-glutamyl-meso-2,6-diaminopimeloyl-D-alanyl-D-alanine → H+ + di-trans,octa-cis-undecaprenyl diphosphate + a peptidoglycan dimer (meso-diaminopimelate containing)  (cytosol)

20. Diffusion of co2 (cytoplasma)
   CO2 [periplasm] ⇌ CO2 [cytosol]

21. Diffusion of urea
   Urea CH4N2O → urea  (cytosol)

22. Biomass reaction
   0.126 CTP + 45.7318 ATP + 0.203 GTP + 0.402 L-valine + 0.027907 Cardiolipin (Hpylori) + 0.003 UDP-α-D-glucose + 4e-05 NADPH + 6e-06 thiamin diphosphate + 5e-05 NADH + 0.428 L-leucine + 0.00215 NAD+ + 0.21 L-proline + 0.229 L-asparagine + 0.281 L-arginine + 0.09 L-histidine + 0.146 L-methionine + 0.229 L-aspartate + 45.5608 H2O + 0.003374 Phosphatidylserine Hp specific + 6e-06 Biotin + 0.035 putrescine + 1e-05 FAD + 0.25 L-glutamine + 0.00077 coenzyme B12 + 0.205 L-serine + 6e-06 menaquinone-6 + 0.0084 Lipopolysacharide Hp specific + 0.0247 dTTP + 0.0276 Peptidoglycan subunit of Escherichia coli + 6e-06 protoheme IX + 0.00013 NADP+ + 0.176 L-phenylalanine + 0.25 L-glutamate + 0.326 L-lysine + 0.0254 dCTP + 6e-06 coenzyme A + 3e-06 succinyl-CoA + 0.488 L-alanine + 0.0254 dGTP + 0.131 L-tyrosine + 5e-05 acetyl-CoA + 0.001 AMP + 0.241 L-threonine + 0.0247 dATP + 0.054 L-tryptophan + 0.582 glycine + 0.074894 Phosphatidylethanolamine Hp specific + 0.007 spermidine + 0.087 L-cysteine + 0.05 5-methyl-tetrahydrofolate + 0.016354 Phosphatidylglycerol Hp specific + 0.276 L-isoleucine + 0.136 UTP → 45.5628 phosphate + 0.7302 diphosphate + 45.5608 H+ + 45.5608 ADP  (cytosol)

23. Diffusion of hydrogen (cytoplasma)
   H2 [periplasm] → H2 [cytosol]

24. Hydrogen diffusion (periplasma-cytoplasma)
   H2 [cytosol] ⇌ H2 [periplasm]